rsol (cdanielmachado/carveme): Glycine, serine, alanine, and threonine metabolism
Organism: an organism or community that the file does not name
4 reactions and 5 genes.
The model file names no subsystems; reactions are grouped by the subsystem or pathway that their identifiers have in BiGG, VMH, KEGG or MetaCyc, so a group may be only a fragment of its pathway.

reaction | equation | compartment | EC | gene rule | PMID
Glycine C acetyltransferase  irreversible | L-2-Amino-3-oxobutanoate + CoA → Acetyl-CoA + Glycine | cytosol | 2.3.1.37 | WP_011004253.1 | -
HSDx | L-Homoserine + NAD+ ⇌ L-Aspartate 4-semialdehyde + H+ + NADH | cytosol | 1.1.1.3 | WP_011001276.1 | -
L-allo-Threonine Aldolase | L-Allo-threonine → Acetaldehyde + Glycine | cytosol | 4.1.2.5 | WP_011000684.1 or WP_011000762.1 | -
Threonine aldolase | L-Threonine → Acetaldehyde + Glycine | cytosol | 4.1.2.5 | WP_011000684.1 or WP_011000762.1 or WP_011003374.1 | -

Genes: WP_011004253.1, WP_011001276.1, WP_011000684.1, WP_011000762.1, WP_011003374.1